Cardiolipin Biosynthesis CL(i-16:0/a-17:0/18:0/i-19:0) (PW578647)

Organism: Bos taurus
Category: Metabolic
Propagated by homology from PW374976

Summary:
Cardiolipin (CL) is an important component of the inner mitochondrial membrane where it constitutes about 20% of the total lipid composition. It is essential for the optimal function of numerous enzymes that are involved in mitochondrial energy metabolism (Wikipedia). Cardiolipin biosynthesis occurs mainly in the mitochondria, but there also exists an alternative synthesis route for CDP-diacylglycerol that takes place in the endoplasmic reticulum. This second route may supplement this pathway. All membrane-localized enzymes are coloured dark green in the image. First, dihydroxyacetone phosphate (or glycerone phosphate) from glycolysis is used by the cytosolic enzyme glycerol-3-phosphate dehydrogenase [NAD(+)] to synthesize sn-glycerol 3-phosphate. Second, the mitochondrial outer membrane enzyme glycerol-3-phosphate acyltransferase esterifies an acyl-group to the sn-1 position of sn-glycerol 3-phosphate to form 1-acyl-sn-glycerol 3-phosphate (lysophosphatidic acid or LPA). Third, the enzyme 1-acyl-sn-glycerol-3-phosphate acyltransferase converts LPA into phosphatidic acid (PA or 1,2-diacyl-sn-glycerol 3-phosphate) by esterifying an acyl-group to the sn-2 position of the glycerol backbone. PA is then transferred to the inner mitochondrial membrane to continue cardiolipin synthesis. Fourth, magnesium-dependent phosphatidate cytidylyltransferase catalyzes the conversion of PA into CDP-diacylglycerol. Fifth, CDP-diacylglycerol--glycerol-3-phosphate 3-phosphatidyltransferase synthesizes phosphatidylglycerophosphate (PGP). Sixth, phosphatidylglycerophosphatase and protein-tyrosine phosphatase dephosphorylates PGP to form phosphatidylglycerol (PG). Last, cardiolipin synthase catalyzes the synthesis of cardiolipin by transferring a phosphatidyl group from a second CDP-diacylglycerol to PG. It requires a divalent metal cation cofactor.

Reactions among these elements:
1. Dihydroxyacetone phosphate + NADH => Glycerol 3-phosphate + NAD; catalysed by Glycerol-3-phosphate dehydrogenase [NAD(+)], cytoplasmic (GPD1)

Proteins:
Glycerol-3-phosphate dehydrogenase [NAD(+)], cytoplasmic (GPD1, Q5EA88); Glycerol-3-phosphate dehydrogenase [NAD(+)], cytoplasmic (GPD1, Q2HJE6); Phosphatidate cytidylyltransferase 2 (CDS2, A0JNC1); CDP-diacylglycerol--glycerol-3-phosphate 3-phosphatidyltransferase, mitochondrial (PGS1, Q2KJ28); Glycerol-3-phosphate acyltransferase; 1-Acyl-sn-glycerol-3-phosphate acyltransferase epsilon; Phosphatidylglycerophosphatase and protein-tyrosine phosphatase 1; Cardiolipin synthase

Genes in the diagram:
GPAM, AGPAT4, PTPMT1, CRLS1

Metabolites:
Anteisoheptadecanoyl-CoA; CDP-DG(i-16:0/a-17:0); Coenzyme A; Cytidine monophosphate; Cytidine triphosphate; Dihydroxyacetone phosphate; Glycerol 3-phosphate; Hydrogen Ion; Isohexadecanoyl-CoA; NAD; NADH; PG(16:0/16:0); Phosphate; Pyrophosphate; Water